GCF_040093915.1 (pascalaldo/bigg_models_data): Alanine and Aspartate Metabolism
Organism: an organism or community that the file does not name
9 reactions and 16 genes.
The model file names no subsystems; reactions are grouped by the subsystem or pathway that their identifiers have in BiGG, VMH, KEGG or MetaCyc, so a group may be only a fragment of its pathway.

- L-Alanine <=> D-Alanine in the cytosol. Alanine racemase (EC 5.1.1.1), encoded by CLOINNGCF_040093915_01865 or CLOINNGCF_040093915_05375 or CLOINNGCF_040093915_15635 or CLOINNGCF_040093915_17815.
- 2-Oxoglutarate + L-Alanine <=> L-Glutamate + Pyruvate in the cytosol. L-alanine transaminase (EC 2.6.1.2), encoded by CLOINNGCF_040093915_02325 or CLOINNGCF_040093915_18885.
- 2-Oxoglutarate + L-Aspartate <=> L-Glutamate + Oxaloacetate in the cytosol. Aspartate transaminase (EC 2.6.1.1), encoded by CLOINNGCF_040093915_10135 or CLOINNGCF_040093915_15785.
- L-Alanine + Oxaloacetate <=> L-Aspartate + Pyruvate in the cytosol. E L-alanine-alpha-keto acid aminotransferase (EC 2.6.1.12), encoded by CLOINNGCF_040093915_01210.
- L-Aspartate + ATP + L-Glutamine + H2O => AMP + L-Asparagine + L-Glutamate + H+ + Diphosphate in the cytosol. Asparagine synthase (glutamine-hydrolysing) (EC 6.3.5.4), encoded by CLOINNGCF_040093915_08480 or CLOINNGCF_040093915_10520 or CLOINNGCF_040093915_11065.
- L-Asparagine + H2O => L-Aspartate + Ammonium in the cytosol. L-asparaginase (EC 3.5.1.1, 3.5.1.38, 3.5.5.4), encoded by CLOINNGCF_040093915_08480 or CLOINNGCF_040093915_14115.
- L-Aspartate + ATP + Ammonium => AMP + L-Asparagine + H+ + Diphosphate in the cytosol. Asparagine synthetase (EC 6.3.1.1, 6.3.5.4), encoded by CLOINNGCF_040093915_00440.
- D-Aspartate <=> L-Aspartate in the cytosol. Aspartate racemase (EC 5.1.1.13), encoded by CLOINNGCF_040093915_18370.
- L-Aspartate => Fumarate + Ammonium in the cytosol. L-aspartase (EC 4.3.1.1), encoded by CLOINNGCF_040093915_10465.